Model Exported from COBRA Toolbox (segrelab/Prochlorococcus_Model): Terpenoid backbone biosynthesis
Organism: Prochlorococcus marinus subsp. pastoris str. CCMP1986
15 reactions and 10 genes.

reaction | equation | compartment | EC | gene rule | PMID
1-Deoxy-D-xylulose-5-phosphate pyruvate-lyase | Pyruvate + D-Glyceraldehyde 3-phosphate -> CO2 + 1-Deoxy-D-xylulose 5-phosphate | cytoplasm | - | COBRAProtein330 [PMM0907] | -
1-Deoxy-D-xylulose-5-phosphate isomeroreductase | NADPH + H+ + 1-Deoxy-D-xylulose 5-phosphate -> NADP+ + 2-C-Methyl-D-erythritol 4-phosphate | cytoplasm | - | COBRAProtein393 [PMM1142] | -
CTP: 2-C-Methyl-D-erythritol 4-phosphate cytidylyltransferase | CTP + 2-C-Methyl-D-erythritol 4-phosphate -> Diphosphate + 4-(Cytidine 5-diphospho)-2-C-methyl-D-erythritol | cytoplasm | - | COBRAProtein176 [PMM0454] and COBRAProtein432 [PMM1280] | -
ATP:4-(Cytidine 5-diphospho)-2-C-methyl-D-erythritol 2-phosphotransferase | ATP + 4-(Cytidine 5-diphospho)-2-C-methyl-D-erythritol <-> ADP + 2-Phospho-4-(cytidine 5-diphospho)-2-C-methyl-D-erythritol | cytoplasm | - | COBRAProtein339 [PMM0932] | -
2-Phospho-4-(cytidine 5-diphospho)-2-C-methyl-D-erythritol CMP-lyase | 2-Phospho-4-(cytidine 5-diphospho)-2-C-methyl-D-erythritol -> CMP + 2-C-Methyl-D-erythritol 2_4-cyclodiphosphate | cytoplasm | - | COBRAProtein176 [PMM0454] and COBRAProtein432 [PMM1280] | -
(E)-4-hydroxy-3-methylbut-2-en-1-yl-diphosphate:oxidized ferredoxin oxidoreductase | 2 Reduced ferredoxin + 2-C-Methyl-D-erythritol 2_4-cyclodiphosphate -> H2O + 2 Oxidized ferredoxin + 1-Hydroxy-2-methyl-2-butenyl 4-diphosphate | cytoplasm | - | COBRAProtein261 [PMM0676] | -
isopentenyl-diphosphate:NAD(P)+ oxidoreductase | NADPH + H+ + 1-Hydroxy-2-methyl-2-butenyl 4-diphosphate -> H2O + NADP+ + Isopentenyl diphosphate | cytoplasm | - | COBRAProtein107 [PMM0264] | -
Dimethylallyl-diphosphate:isopentenyl-diphosphate dimethylallyltranstransferase | Isopentenyl diphosphate + Dimethylallyl diphosphate -> Diphosphate + Geranyl diphosphate | cytoplasm | - | COBRAProtein374 [PMM1070] | -
Geranyl-diphosphate:isopentenyl-diphosphate geranyltrans-transferase | Isopentenyl diphosphate + Geranyl diphosphate -> Diphosphate + trans_trans-Farnesyl diphosphate | cytoplasm | - | COBRAProtein374 [PMM1070] | -
trans,trans-Farnesyl-diphosphate:isopentenyl-diphosphate farnesyltranstransferase | Isopentenyl diphosphate + trans_trans-Farnesyl diphosphate -> Diphosphate + Geranylgeranyl diphosphate | cytoplasm | - | COBRAProtein374 [PMM1070] | -
geranylgeranyl reductase | 3 NADPH + 3 H+ + Geranylgeranyl diphosphate -> 3 NADP+ + Phytyl diphosphate | cytoplasm | - | COBRAProtein278 [PMM0760] | -
(2E,6E)-farnesyl-diphosphate:isopentenyl-diphosphate cistransferase | 8 Isopentenyl diphosphate + trans_trans-Farnesyl diphosphate -> 8 Diphosphate + di-trans_poly-cis-Undecaprenyl diphosphate | cytoplasm | - | COBRAProtein384 [PMM1092] | -
(2E,6E)-farnesyl-diphosphate:isopentenyl-diphosphate farnesyltranstransferase (adding 5 isopentenyl units) | 5 Isopentenyl diphosphate + trans_trans-Farnesyl diphosphate <-> 5 Diphosphate + all-trans-Octaprenyl diphosphate | cytoplasm | - | - | -
dimethyallyl diphosphate:NADP+ oxidoreductase | NADPH + H+ + 1-Hydroxy-2-methyl-2-butenyl 4-diphosphate -> H2O + NADP+ + Dimethylallyl diphosphate | cytoplasm | - | COBRAProtein107 [PMM0264] | -
isopentenyl-diphosphate:NAD+ oxidoreductase | NADH + H+ + 1-Hydroxy-2-methyl-2-butenyl 4-diphosphate -> H2O + NAD+ + Isopentenyl diphosphate | cytoplasm | - | COBRAProtein107 [PMM0264] | -

Genes: COBRAProtein374, COBRAProtein278, COBRAProtein176, COBRAProtein432, COBRAProtein339, COBRAProtein330, COBRAProtein393, COBRAProtein107, COBRAProtein384, COBRAProtein261